AGORA2 Escherichia coli 2871950: Squalene and cholesterol synthesis
Organism: Escherichia coli 2871950
4 reactions and 6 genes.

1. Diphosphomevalonate Decarboxylase, Cytosol (DPMVDc)
   (R)-5-Diphosphomevalonate + ATP → ADP + CO2 + Isopentenyl diphosphate + phosphate  (cytosol)
   Genes: WP_000137646.1
   MetaNetX MNXR68753

2. Isopentenyl-Diphosphate D-Isomerase (IPDDI), EC 5.3.3.2
   Isopentenyl diphosphate ⇌ Dimethylallyl diphosphate  (cytosol)
   Genes: WP_001192788.1 or EC2871950_RS16215
   Rhea 23287; KEGG R01123; MetaNetX MNXR100796

3. (2E,6E)-farnesyl-diphosphate diphosphate-lyase(alpha-farnesene-forming) (FDPDPL)
   Farnesyl diphosphate ⇌ alpha-Farnesene + Diphosphate  (cytosol)
   Genes: EC2871950_RS13375 or WP_001333535.1

4. Mevalonate Kinase (ATP) Cytosol (MEVK1c)
   ATP + (R)-mevalonate → (R)-5-phosphonatomevalonate(3-) + ADP + H+  (cytosol)
   Genes: WP_001219309.1
   MetaNetX MNXR3507

Genes: WP_000137646.1, EC2871950_RS13375, WP_001333535.1, WP_001192788.1, EC2871950_RS16215, WP_001219309.1